Lactobacillus acidophilus strain WG-LB-IV (Tjmoutinho/Lactobacillus): Glycolysis / Gluconeogenesis
Organism: Lactobacillus acidophilus
17 reactions and 25 genes.
The model file names no subsystems; reactions are grouped by the subsystem or pathway that their identifiers have in BiGG, VMH, KEGG or MetaCyc, so a group may be only a fragment of its pathway.

reaction | equation | compartment | EC | gene rule | PMID
ATP:oxaloacetate carboxy-lyase (transphosphorylating;phosphoenolpyruvate-forming) | ATP + Oxaloacetate -> ADP + CO2 + Phosphoenolpyruvate | cytosol | 4.1.1.49 | 1579__SBML_DOT&SBML_DOT__peg_._127 | -
ITP:oxaloacetate carboxy-lyase (adding ITP; phosphoenolpyruvate-forming) | Oxaloacetate + ITP <-> CO2 + Phosphoenolpyruvate + IDP | cytosol | 4.1.1.32 | 1579__SBML_DOT&SBML_DOT__peg_._550 | -
ATP:pyruvate 2-O-phosphotransferase | ATP + Pyruvate <-> ADP + Phosphoenolpyruvate + H+ | cytosol | 2.7.1.40 | 1579__SBML_DOT&SBML_DOT__peg_._567 | -
2-phospho-D-glycerate hydro-lyase (phosphoenolpyruvate-forming) | 2-Phospho-D-glycerate <-> H2O + Phosphoenolpyruvate | cytosol | 4.2.1.11 | 1579__SBML_DOT&SBML_DOT__peg_._504 | -
Salicin 6-phosphate glucohydrolase | H2O + Salicin-6P -> beta-D-Glucose 6-phosphate + Saligenin | cytosol | 3.2.1.86 | (1579__SBML_DOT&SBML_DOT__peg_._1397 or 1579__SBML_DOT&SBML_DOT__peg_._1801 or 1579__SBML_DOT&SBML_DOT__peg_._1926 or 1579__SBML_DOT&SBML_DOT__peg_._341 or 1579__SBML_DOT&SBML_DOT__peg_._489 or 1579__SBML_DOT&SBML_DOT__peg_._496 or 1579__SBML_DOT&SBML_DOT__peg_._500 or 1579__SBML_DOT&SBML_DOT__peg_._918) or (1579__SBML_DOT&SBML_DOT__peg_._1397 or 1579__SBML_DOT&SBML_DOT__peg_._1801 or 1579__SBML_DOT&SBML_DOT__peg_._1926 or 1579__SBML_DOT&SBML_DOT__peg_._341 or 1579__SBML_DOT&SBML_DOT__peg_._489 or 1579__SBML_DOT&SBML_DOT__peg_._496 or 1579__SBML_DOT&SBML_DOT__peg_._500 or 1579__SBML_DOT&SBML_DOT__peg_._918) | -
beta-D-Glucose 6-phosphate ketol-isomerase | beta-D-Glucose 6-phosphate <-> D-fructose-6-phosphate | cytosol | 5.3.1.9 | 1579__SBML_DOT&SBML_DOT__peg_._367 | -
alpha-D-Glucose 6-phosphate ketol-isomerase | D-glucose-6-phosphate <-> beta-D-Glucose 6-phosphate | cytosol | 5.1.3.15, 5.3.1.9 | 1579__SBML_DOT&SBML_DOT__peg_._367 | -
D-Glyceraldehyde-3-phosphate:NAD+ oxidoreductase(phosphorylating) | NAD + Phosphate + Glyceraldehyde3-phosphate <-> NADH + H+ + 1,3-Bisphospho-D-glycerate | cytosol | 1.2.1.12, 1.2.1.59 | 1579__SBML_DOT&SBML_DOT__peg_._317 | -
ATP:3-phospho-D-glycerate 1-phosphotransferase | ATP + 3-Phosphoglycerate <-> ADP + 1,3-Bisphospho-D-glycerate | cytosol | 2.7.2.3 | 1579__SBML_DOT&SBML_DOT__peg_._318 | -
GTP:oxaloacetate carboxy-lyase (adding GTP;phosphoenolpyruvate-forming) | Oxaloacetate + GTP -> CO2 + GDP + Phosphoenolpyruvate | cytosol | 4.1.1.32 | 1579__SBML_DOT&SBML_DOT__peg_._550 | -
(S)-Lactate:NAD+ oxidoreductase | NAD + L-Lactate <-> NADH + Pyruvate + H+ | cytosol | 1.1.1.27 | (1579__SBML_DOT&SBML_DOT__peg_._1454 or 1579__SBML_DOT&SBML_DOT__peg_._41 or 1579__SBML_DOT&SBML_DOT__peg_._524) or (1579__SBML_DOT&SBML_DOT__peg_._1454 or 1579__SBML_DOT&SBML_DOT__peg_._41 or 1579__SBML_DOT&SBML_DOT__peg_._524) | -
D-glyceraldehyde-3-phosphate aldose-ketose-isomerase | Glyceraldehyde3-phosphate <-> Glycerone-phosphate | cytosol | 5.3.1.1 | 1579__SBML_DOT&SBML_DOT__peg_._319 | -
Arbutin 6-phosphate glucohydrolase | H2O + Arbutin-6P -> Quinol + beta-D-Glucose 6-phosphate | cytosol | 3.2.1.86 | (1579__SBML_DOT&SBML_DOT__peg_._1397 or 1579__SBML_DOT&SBML_DOT__peg_._1801 or 1579__SBML_DOT&SBML_DOT__peg_._1926 or 1579__SBML_DOT&SBML_DOT__peg_._341 or 1579__SBML_DOT&SBML_DOT__peg_._489 or 1579__SBML_DOT&SBML_DOT__peg_._496 or 1579__SBML_DOT&SBML_DOT__peg_._500 or 1579__SBML_DOT&SBML_DOT__peg_._918) or (1579__SBML_DOT&SBML_DOT__peg_._1397 or 1579__SBML_DOT&SBML_DOT__peg_._1801 or 1579__SBML_DOT&SBML_DOT__peg_._1926 or 1579__SBML_DOT&SBML_DOT__peg_._341 or 1579__SBML_DOT&SBML_DOT__peg_._489 or 1579__SBML_DOT&SBML_DOT__peg_._496 or 1579__SBML_DOT&SBML_DOT__peg_._500 or 1579__SBML_DOT&SBML_DOT__peg_._918) | -
2-Phospho-D-glycerate 2,3-phosphomutase | 2-Phospho-D-glycerate <-> 3-Phosphoglycerate | cytosol | 5.4.2.1, 5.4.2.11, 5.4.2.12 | 1579__SBML_DOT&SBML_DOT__peg_._116 or 1579__SBML_DOT&SBML_DOT__peg_._1887 | -
Ethanol:NAD+ oxidoreductase | NAD + Ethanol <-> NADH + H+ + Acetaldehyde | cytosol | 1.1.1.1, 1.1.1.71 | (1579__SBML_DOT&SBML_DOT__peg_._132 or 1579__SBML_DOT&SBML_DOT__peg_._1703) or (1579__SBML_DOT&SBML_DOT__peg_._132 or 1579__SBML_DOT&SBML_DOT__peg_._1703) | -
alpha-D-Glucose 1-phosphate 1,6-phosphomutase | Glucose-1-phosphate <-> D-glucose-6-phosphate | cytosol | 5.4.2.2, 5.4.2.5 | 1579__SBML_DOT&SBML_DOT__peg_._1285 | -
D-glucose 1-epimerase | D-Glucose <-> beta-D-Glucose | cytosol | 5.1.3.3 | 1579__SBML_DOT&SBML_DOT__peg_._1009 | -

Genes: 1579__SBML_DOT&SBML_DOT__peg_._127, 1579__SBML_DOT&SBML_DOT__peg_._550, 1579__SBML_DOT&SBML_DOT__peg_._567, 1579__SBML_DOT&SBML_DOT__peg_._1397, 1579__SBML_DOT&SBML_DOT__peg_._1801, 1579__SBML_DOT&SBML_DOT__peg_._1926, 1579__SBML_DOT&SBML_DOT__peg_._341, 1579__SBML_DOT&SBML_DOT__peg_._489, 1579__SBML_DOT&SBML_DOT__peg_._496, 1579__SBML_DOT&SBML_DOT__peg_._500, 1579__SBML_DOT&SBML_DOT__peg_._918, 1579__SBML_DOT&SBML_DOT__peg_._317, 1579__SBML_DOT&SBML_DOT__peg_._367, 1579__SBML_DOT&SBML_DOT__peg_._1454, 1579__SBML_DOT&SBML_DOT__peg_._41, 1579__SBML_DOT&SBML_DOT__peg_._524, 1579__SBML_DOT&SBML_DOT__peg_._319, 1579__SBML_DOT&SBML_DOT__peg_._318, 1579__SBML_DOT&SBML_DOT__peg_._116, 1579__SBML_DOT&SBML_DOT__peg_._1887, 1579__SBML_DOT&SBML_DOT__peg_._132, 1579__SBML_DOT&SBML_DOT__peg_._1703, 1579__SBML_DOT&SBML_DOT__peg_._504, 1579__SBML_DOT&SBML_DOT__peg_._1285, 1579__SBML_DOT&SBML_DOT__peg_._1009